Naphthalene degradation in Staphylococcus haemolyticus JCSC1435
Subsystem of AGORA2 Staphylococcus haemolyticus JCSC1435, a genome-scale metabolic model of Staphylococcus haemolyticus JCSC1435, version 2.01. It holds 3 reactions and 1 gene.

1. salicylate,NADH:oxygen oxidoreductase, EC 1.14.13.1
   4-Hydroxymethylsalicylate + 2 H+ + NADH + O2 → 4-Hydroxymethylcatechol + CO2 + H2O + NAD+  (cytosol)
   Genes: g.652.peg.2108

2. salicylate,NADH:oxygen oxidoreductase, EC 1.14.13.1
   2 H+ + m-Cresotic acid + NADH + O2 → 4-Methylcatechol + CO2 + H2O + NAD+  (cytosol)
   Genes: g.652.peg.2108

3. salicylate,NADH:oxygen oxidoreductase, EC 1.14.13.1
   3-Methylsalicylate + 2 H+ + NADH + O2 → 3-Methylcatechol + CO2 + H2O + NAD+  (cytosol)
   Genes: g.652.peg.2108